GECKO model of The Consensus Genome-Scale Metabolic Model of Yeast (SchubertP/DeleteriousGenes): Reactions with no subsystem (part 1 of 4)
Organism: Saccharomyces cerevisiae S288C
1145 reactions and 1145 genes.

1. conc prot P13711 (V_PC_P13711)
   total protein pool [cytoplasm] → Acyl-coenzyme A oxidase [peroxisome]
   Genes: POX1

2. conc prot P47052 (V_PC_P47052)
   total protein pool [cytoplasm] → Succinate dehydrogenase [ubiquinone] flavoprotein subunit 2, mitochondrial [mitochondrion]
   Genes: SDH9

3. conc prot Q12031 (V_PC_Q12031)
   total protein pool [cytoplasm] → Mitochondrial 2-methylisocitrate lyase ICL2 [mitochondrion]
   Genes: ICL2

4. conc prot P38298 (V_PC_P38298)
   total protein pool [cytoplasm] → Alkaline ceramidase YPC1 [endoplasmic reticulum]
   Genes: YPC1

5. conc prot P32798 (V_PC_P32798)
   total protein pool [cytoplasm] → Vacuolar zinc transporter COT1 [mitochondrion]
   Genes: COT1

6. conc prot P07286 (V_PC_P07286)
   total protein pool → UDP-N-acetylglucosamine--dolichyl-phosphate N-acetylglucosaminephosphotransferase  (cytoplasm)
   Genes: ALG7

7. conc prot P32452 (V_PC_P32452)
   total protein pool → Probable prephenate dehydratase  (cytoplasm)
   Genes: PHA2

8. conc prot P32604 (V_PC_P32604)
   total protein pool → Fructose-2,6-bisphosphatase  (cytoplasm)
   Genes: FBP26

9. conc prot P46367 (V_PC_P46367)
   total protein pool [cytoplasm] → Potassium-activated aldehyde dehydrogenase, mitochondrial [mitochondrion]
   Genes: ALD4

10. conc prot P25358 (V_PC_P25358)
   total protein pool [cytoplasm] → Fatty acid elongase 2 [endoplasmic reticulum membrane]
   Genes: ELO2

11. conc prot P38013 (V_PC_P38013)
   total protein pool [cytoplasm] → Peroxiredoxin AHP1 [peroxisome]
   Genes: AHP1

12. conc prot P47180 (V_PC_P47180)
   total protein pool [cytoplasm] → Polygalacturonase [extracellular]
   Genes: PGU1

13. conc prot Q12251 (V_PC_Q12251)
   total protein pool → Uncharacterized mitochondrial carrier YPR011C  (cytoplasm)
   Genes: MRX21

14. conc prot P07262 (V_PC_P07262)
   total protein pool → NADP-specific glutamate dehydrogenase 1  (cytoplasm)
   Genes: GDH1

15. conc prot P47143 (V_PC_P47143)
   total protein pool → Adenosine kinase  (cytoplasm)
   Genes: ADO1

16. conc prot P32263 (V_PC_P32263)
   total protein pool → Pyrroline-5-carboxylate reductase  (cytoplasm)
   Genes: PRO3

17. conc prot P15202 (V_PC_P15202)
   total protein pool [cytoplasm] → Peroxisomal catalase A [peroxisome]
   Genes: CTA1

18. conc prot P38125 (V_PC_P38125)
   total protein pool → Dityrosine transporter 1  (cytoplasm)
   Genes: DTR1

19. conc prot P49954 (V_PC_P49954)
   total protein pool → Omega-amidase NIT3  (cytoplasm)
   Genes: NIT3

20. conc prot P33412 (V_PC_P33412)
   total protein pool → Ethanolamine-phosphate cytidylyltransferase  (cytoplasm)
   Genes: ECT1

21. conc prot Q12198 (V_PC_Q12198)
   total protein pool → Homocysteine/cysteine synthase  (cytoplasm)
   Genes: HSU1

22. conc prot P41807 (V_PC_P41807)
   total protein pool → V-type proton ATPase subunit H  (cytoplasm)
   Genes: VMA13

23. conc prot Q12382 (V_PC_Q12382)
   total protein pool [cytoplasm] → CTP-dependent diacylglycerol kinase 1 [endoplasmic reticulum membrane]
   Genes: DGK1

24. conc prot P39714 (V_PC_P39714)
   total protein pool → (R,R)-butanediol dehydrogenase  (cytoplasm)
   Genes: BDH1

25. conc prot P25594 (V_PC_P25594)
   total protein pool → Vacuolar basic amino acid transporter 3  (cytoplasm)
   Genes: VBA3

26. conc prot P39924 (V_PC_P39924)
   total protein pool → Hexose transporter HXT13  (cytoplasm)
   Genes: HXT13

27. conc prot P07283 (V_PC_P07283)
   total protein pool → Phosphomannomutase  (cytoplasm)
   Genes: SEC53

28. conc prot P81450 (V_PC_P81450)
   total protein pool → ATP synthase subunit J, mitochondrial  (cytoplasm)
   Genes: ATP18

29. conc prot Q12051 (V_PC_Q12051)
   total protein pool → Geranylgeranyl pyrophosphate synthase BTS1  (cytoplasm)
   Genes: BTS1

30. conc prot P36156 (V_PC_P36156)
   total protein pool → Glutathione S-transferase omega-like 2  (cytoplasm)
   Genes: ECM4

31. conc prot P00331 (V_PC_P00331)
   total protein pool → Alcohol dehydrogenase 2  (cytoplasm)
   Genes: ADH2

32. conc prot P32906 (V_PC_P32906)
   total protein pool [cytoplasm] → Endoplasmic reticulum mannosyl-oligosaccharide 1,2-alpha-mannosidase [endoplasmic reticulum]
   Genes: MNS1

33. conc prot P43601 (V_PC_P43601)
   total protein pool [cytoplasm] → Autophagy-related protein 18 [vacuolar membrane]
   Genes: ATG18

34. conc prot P38075 (V_PC_P38075)
   total protein pool → Pyridoxamine 5'-phosphate oxidase  (cytoplasm)
   Genes: PDX3

35. conc prot P40970 (V_PC_P40970)
   total protein pool [cytoplasm] → Serine palmitoyltransferase 2 [endoplasmic reticulum]
   Genes: LCB2

36. conc prot P41733 (V_PC_P41733)
   total protein pool [cytoplasm] → GPI transamidase component GAB1 [endoplasmic reticulum]
   Genes: GAB1

37. conc prot Q03677 (V_PC_Q03677)
   total protein pool → Acireductone dioxygenase  (cytoplasm)
   Genes: ADI1

38. conc prot P00854 (V_PC_P00854)
   total protein pool → ATP synthase subunit a  (cytoplasm)
   Genes: ATP6

39. conc prot P16661 (V_PC_P16661)
   total protein pool → Chitobiosyldiphosphodolichol beta-mannosyltransferase  (cytoplasm)
   Genes: ALG1

40. conc prot Q12211 (V_PC_Q12211)
   total protein pool → tRNA pseudouridine synthase 1  (cytoplasm)
   Genes: PUS1

41. conc prot P00942 (V_PC_P00942)
   total protein pool → Triosephosphate isomerase  (cytoplasm)
   Genes: TPI1

42. conc prot Q02948 (V_PC_Q02948)
   total protein pool [cytoplasm] → Vacuolar protein sorting-associated protein 30 [vacuolar membrane]
   Genes: VPS30

43. conc prot P32179 (V_PC_P32179)
   total protein pool → 3'(2'),5'-bisphosphate nucleotidase  (cytoplasm)
   Genes: MET22

44. conc prot Q02207 (V_PC_Q02207)
   total protein pool [cytoplasm] → Peroxisomal hydratase-dehydrogenase-epimerase [peroxisome]
   Genes: FOX2

45. conc prot Q12691 (V_PC_Q12691)
   total protein pool → Sodium/potassium exporting P-type ATPase 5  (cytoplasm)
   Genes: ENA5

46. conc prot P32656 (V_PC_P32656)
   total protein pool → Glutathione-specific gamma-glutamylcyclotransferase  (cytoplasm)
   Genes: GCG1

47. conc prot P53954 (V_PC_P53954)
   total protein pool → GDP-Man:Man(3)GlcNAc(2)-PP-Dol alpha-1,2-mannosyltransferase  (cytoplasm)
   Genes: ALG11

48. conc prot P20485 (V_PC_P20485)
   total protein pool → Choline kinase  (cytoplasm)
   Genes: CKI1

49. conc prot P25332 (V_PC_P25332)
   total protein pool → Ribokinase  (cytoplasm)
   Genes: RBK1

50. conc prot P50944 (V_PC_P50944)
   total protein pool → Vacuolar amino acid transporter 4  (cytoplasm)
   Genes: AVT4

51. conc prot Q12524 (V_PC_Q12524)
   total protein pool [cytoplasm] → Peroxisomal coenzyme A diphosphatase 1, peroxisomal [peroxisome]
   Genes: PCD1

52. conc prot P19097 (V_PC_P19097)
   total protein pool → Fatty acid synthase subunit alpha  (cytoplasm)
   Genes: FAS2

53. conc prot P53257 (V_PC_P53257)
   total protein pool → Mitochondrial thiamine pyrophosphate carrier 1  (cytoplasm)
   Genes: TPC1

54. conc prot P41940 (V_PC_P41940)
   total protein pool → Mannose-1-phosphate guanyltransferase  (cytoplasm)
   Genes: PSA1

55. conc prot Q08905 (V_PC_Q08905)
   total protein pool → Ferric reductase transmembrane component 3  (cytoplasm)
   Genes: FRE3

56. conc prot P53687 (V_PC_P53687)
   total protein pool [cytoplasm] → NAD-dependent histone deacetylase HST3 [nucleus]
   Genes: HST3

57. conc prot P22580 (V_PC_P22580)
   total protein pool → Probable amidase  (cytoplasm)
   Genes: AMD2

58. conc prot P17709 (V_PC_P17709)
   total protein pool → Glucokinase-1  (cytoplasm)
   Genes: GLK1

59. conc prot P23542 (V_PC_P23542)
   total protein pool → Aspartate aminotransferase, cytoplasmic  (cytoplasm)
   Genes: AAT2

60. conc prot P53312 (V_PC_P53312)
   total protein pool [cytoplasm] → Succinate--CoA ligase [ADP-forming] subunit beta, mitochondrial [mitochondrion]
   Genes: LSC2

61. conc prot P53315 (V_PC_P53315)
   total protein pool → 6-phosphogluconolactonase 4  (cytoplasm)
   Genes: SOL4

62. conc prot P07807 (V_PC_P07807)
   total protein pool → Dihydrofolate reductase  (cytoplasm)
   Genes: DFR1

63. conc prot P53101 (V_PC_P53101)
   total protein pool → Cystathionine beta-lyase  (cytoplasm)
   Genes: STR3

64. conc prot P25376 (V_PC_P25376)
   total protein pool → General amino acid permease AGP1  (cytoplasm)
   Genes: AGP1

65. conc prot P04161 (V_PC_P04161)
   total protein pool → Phosphoribosylglycinamide formyltransferase  (cytoplasm)
   Genes: ADE8

66. conc prot P32386 (V_PC_P32386)
   total protein pool → ATP-dependent bile acid permease  (cytoplasm)
   Genes: YBT1

67. conc prot Q08777 (V_PC_Q08777)
   total protein pool → Riboflavin transporter MCH5  (cytoplasm)
   Genes: MCH5

68. conc prot P07806 (V_PC_P07806)
   total protein pool → Valine--tRNA ligase, mitochondrial  (cytoplasm)
   Genes: VAS1

69. conc prot P32486 (V_PC_P32486)
   total protein pool → Beta-glucan synthesis-associated protein KRE6  (cytoplasm)
   Genes: KRE6

70. conc prot Q05016 (V_PC_Q05016)
   total protein pool → NADP-dependent 3-hydroxy acid dehydrogenase  (cytoplasm)
   Genes: ORA1

71. conc prot P23337 (V_PC_P23337)
   total protein pool → Glycogen [starch] synthase isoform 1  (cytoplasm)
   Genes: GSY1

72. conc prot P36014 (V_PC_P36014)
   total protein pool → Glutathione peroxidase-like peroxiredoxin 1  (cytoplasm)
   Genes: GPX1

73. conc prot P32331 (V_PC_P32331)
   total protein pool → Mitochondrial glycine transporter YMC1  (cytoplasm)
   Genes: YMC1

74. conc prot P21595 (V_PC_P21595)
   total protein pool → Cytochrome P450-DIT2  (cytoplasm)
   Genes: DIT2

75. conc prot Q99297 (V_PC_Q99297)
   total protein pool → Mitochondrial 2-oxodicarboxylate carrier 2  (cytoplasm)
   Genes: ODC2

76. conc prot P22140 (V_PC_P22140)
   total protein pool [cytoplasm] → Choline/ethanolaminephosphotransferase 1 [endoplasmic reticulum membrane]
   Genes: EPT1

77. conc prot P16387 (V_PC_P16387)
   total protein pool [cytoplasm] → Pyruvate dehydrogenase E1 component subunit alpha, mitochondrial [mitochondrion]
   Genes: PDA1

78. conc prot P53208 (V_PC_P53208)
   total protein pool [cytoplasm] → Ethanol acetyltransferase 1 [mitochondrion]
   Genes: EAT1

79. conc prot Q12043 (V_PC_Q12043)
   total protein pool [cytoplasm] → Triacylglycerol lipase 5 [lipid particle]
   Genes: TGL5

80. conc prot P37291 (V_PC_P37291)
   total protein pool → Serine hydroxymethyltransferase, cytosolic  (cytoplasm)
   Genes: SHM2

81. conc prot Q06408 (V_PC_Q06408)
   total protein pool → Transaminated amino acid decarboxylase  (cytoplasm)
   Genes: ARO10

82. conc prot P39535 (V_PC_P39535)
   total protein pool → Low-affinity phosphate transporter PHO90  (cytoplasm)
   Genes: PHO90

83. conc prot P53934 (V_PC_P53934)
   total protein pool → Carnosine N-methyltransferase  (cytoplasm)
   Genes: YNL092W

84. conc prot P07264 (V_PC_P07264)
   total protein pool → 3-isopropylmalate dehydratase  (cytoplasm)
   Genes: LEU1

85. conc prot P25377 (V_PC_P25377)
   total protein pool → NADP-dependent alcohol dehydrogenase 7  (cytoplasm)
   Genes: ADH7

86. conc prot P41911 (V_PC_P41911)
   total protein pool → Glycerol-3-phosphate dehydrogenase [NAD(+)] 2, mitochondrial  (cytoplasm)
   Genes: GPD2

87. conc prot P53241 (V_PC_P53241)
   total protein pool → Vitamin H transporter  (cytoplasm)
   Genes: VHT1

88. conc prot P07143 (V_PC_P07143)
   total protein pool → Cytochrome c1, heme protein, mitochondrial  (cytoplasm)
   Genes: CYT1

89. conc prot P32784 (V_PC_P32784)
   total protein pool [cytoplasm] → Glycerol-3-phosphate O-acyltransferase 1 [endoplasmic reticulum membrane]
   Genes: SCT1

90. conc prot P40099 (V_PC_P40099)
   total protein pool → 5-formyltetrahydrofolate cyclo-ligase  (cytoplasm)
   Genes: FAU1

91. conc prot P40004 (V_PC_P40004)
   total protein pool [cytoplasm] → UDP-N-acetylglucosamine transporter YEA4 [endoplasmic reticulum]
   Genes: YEA4

92. conc prot P16862 (V_PC_P16862)
   total protein pool → ATP-dependent 6-phosphofructokinase subunit beta  (cytoplasm)
   Genes: PFK2

93. conc prot P08425 (V_PC_P08425)
   total protein pool [cytoplasm] → Phenylalanine--tRNA ligase, mitochondrial [mitochondrion]
   Genes: MSF1

94. conc prot Q01802 (V_PC_Q01802)
   total protein pool [cytoplasm] → Aspartate aminotransferase, mitochondrial [mitochondrion]
   Genes: AAT1

95. conc prot P22768 (V_PC_P22768)
   total protein pool → Argininosuccinate synthase  (cytoplasm)
   Genes: ARG1

96. conc prot O13525 (V_PC_O13525)
   total protein pool [cytoplasm] → Ubiquinone biosynthesis protein COQ4, mitochondrial [mitochondrion]
   Genes: COQ4

97. conc prot P53629 (V_PC_P53629)
   total protein pool [cytoplasm] → Sterol O-acyltransferase 2 [endoplasmic reticulum membrane]
   Genes: ARE2

98. conc prot P40015 (V_PC_P40015)
   total protein pool [cytoplasm] → Inositol phosphosphingolipids phospholipase C [endoplasmic reticulum]
   Genes: ISC1

99. conc prot Q07747 (V_PC_Q07747)
   total protein pool → Probable aryl-alcohol dehydrogenase AAD4  (cytoplasm)
   Genes: AAD4

100. conc prot Q07804 (V_PC_Q07804)
   total protein pool [cytoplasm] → Sterol esterase 1 [lipid particle]
   Genes: YEH1

101. conc prot Q03529 (V_PC_Q03529)
   total protein pool [cytoplasm] → Ceramide very long chain fatty acid hydroxylase SCS7 [endoplasmic reticulum]
   Genes: SCS7

102. conc prot P38279 (V_PC_P38279)
   total protein pool → Vacuolar histidine transporter YPQ3  (cytoplasm)
   Genes: RTC2

103. conc prot Q03941 (V_PC_Q03941)
   total protein pool → Dephospho-CoA kinase CAB5  (cytoplasm)
   Genes: CAB5

104. conc prot P07251 (V_PC_P07251)
   total protein pool → ATP synthase subunit alpha, mitochondrial  (cytoplasm)
   Genes: ATP1

105. conc prot P31412 (V_PC_P31412)
   total protein pool → V-type proton ATPase subunit C  (cytoplasm)
   Genes: VMA5

106. conc prot P80235 (V_PC_P80235)
   total protein pool → Putative mitochondrial carnitine O-acetyltransferase  (cytoplasm)
   Genes: YAT1

107. conc prot P47147 (V_PC_P47147)
   total protein pool → Phosphoinositide 3-phosphatase  (cytoplasm)
   Genes: YMR1

108. conc prot P32332 (V_PC_P32332)
   total protein pool → Mitochondrial oxaloacetate transport protein  (cytoplasm)
   Genes: OAC1

109. conc prot P25371 (V_PC_P25371)
   total protein pool [cytoplasm] → Probable ATP-dependent permease [endoplasmic reticulum]
   Genes: ADP1

110. conc prot P00420 (V_PC_P00420)
   total protein pool → Cytochrome c oxidase subunit 3  (cytoplasm)
   Genes: COX3

111. conc prot P38707 (V_PC_P38707)
   total protein pool → Asparagine--tRNA ligase, cytoplasmic  (cytoplasm)
   Genes: DED81

112. conc prot P39522 (V_PC_P39522)
   total protein pool [cytoplasm] → Dihydroxy-acid dehydratase, mitochondrial [mitochondrion]
   Genes: ILV3

113. conc prot Q07950 (V_PC_Q07950)
   total protein pool [cytoplasm] → Sterol esterase 2 [cell envelope]
   Genes: YEH2

114. conc prot P08465 (V_PC_P08465)
   total protein pool → Homoserine O-acetyltransferase  (cytoplasm)
   Genes: MET2

115. conc prot P38230 (V_PC_P38230)
   total protein pool → Zeta-crystallin  (cytoplasm)
   Genes: ZTA1

116. conc prot P40054 (V_PC_P40054)
   total protein pool → D-3-phosphoglycerate dehydrogenase 1  (cytoplasm)
   Genes: SER3

117. conc prot P53199 (V_PC_P53199)
   total protein pool → Sterol-4-alpha-carboxylate 3-dehydrogenase ERG26, decarboxylating  (cytoplasm)
   Genes: ERG26

118. conc prot Q05911 (V_PC_Q05911)
   total protein pool → Adenylosuccinate lyase  (cytoplasm)
   Genes: ADE13

119. conc prot P39104 (V_PC_P39104)
   total protein pool [cytoplasm] → Phosphatidylinositol 4-kinase PIK1 [Golgi membrane]
   Genes: PIK1

120. conc prot P16550 (V_PC_P16550)
   total protein pool → Protein APA1 [Includes: Diadenosine 5',5'''-P1,P4-tetraphosphate phosphorylase 1  (cytoplasm)
   Genes: APA1

121. conc prot P47013 (V_PC_P47013)
   total protein pool [cytoplasm] → Dihydrosphingosine 1-phosphate phosphatase LCB3 [endoplasmic reticulum]
   Genes: LCB3

122. conc prot Q04066 (V_PC_Q04066)
   total protein pool → Kynurenine formamidase  (cytoplasm)
   Genes: BNA7

123. conc prot Q06204 (V_PC_Q06204)
   total protein pool → N-acetylglucosamine kinase  (cytoplasm)
   Genes: NGK1

124. conc prot P53128 (V_PC_P53128)
   total protein pool → Methylenetetrahydrofolate reductase 2  (cytoplasm)
   Genes: MET13

125. conc prot P38795 (V_PC_P38795)
   total protein pool → Glutamine-dependent NAD(+) synthetase  (cytoplasm)
   Genes: QNS1

126. conc prot Q07786 (V_PC_Q07786)
   total protein pool → Sorbitol dehydrogenase 2  (cytoplasm)
   Genes: SOR2

127. conc prot P32264 (V_PC_P32264)
   total protein pool → Glutamate 5-kinase  (cytoplasm)
   Genes: PRO1

128. conc prot P40074 (V_PC_P40074)
   total protein pool → Vacuolar amino acid transporter 6  (cytoplasm)
   Genes: AVT6

129. conc prot P53839 (V_PC_P53839)
   total protein pool → Glyoxylate reductase 1  (cytoplasm)
   Genes: GOR1

130. conc prot Q02895 (V_PC_Q02895)
   total protein pool → Putative aryl-alcohol dehydrogenase AAD16  (cytoplasm)
   Genes: YPL088W

131. conc prot P06182 (V_PC_P06182)
   total protein pool [cytoplasm] → Holocytochrome-c synthase [mitochondrion]
   Genes: CYC3

132. conc prot P25628 (V_PC_P25628)
   total protein pool [cytoplasm] → Sterol O-acyltransferase 1 [endoplasmic reticulum membrane]
   Genes: ARE1

133. conc prot Q04119 (V_PC_Q04119)
   total protein pool → Endopolyphosphatase  (cytoplasm)
   Genes: PPN1

134. conc prot Q07560 (V_PC_Q07560)
   total protein pool [cytoplasm] → Cardiolipin synthase [mitochondrial membrane]
   Genes: CRD1

135. conc prot Q12482 (V_PC_Q12482)
   total protein pool → Mitochondrial aspartate-glutamate transporter AGC1  (cytoplasm)
   Genes: AGC1

136. conc prot P25515 (V_PC_P25515)
   total protein pool → V-type proton ATPase subunit c  (cytoplasm)
   Genes: VMA3

137. conc prot P38689 (V_PC_P38689)
   total protein pool → Ribose-phosphate pyrophosphokinase 3  (cytoplasm)
   Genes: PRS3

138. conc prot P50942 (V_PC_P50942)
   total protein pool → Polyphosphatidylinositol phosphatase INP52  (cytoplasm)
   Genes: INP52

139. conc prot Q08992 (V_PC_Q08992)
   total protein pool → Probable glutathione-independent glyoxalase HSP32  (cytoplasm)
   Genes: HSP32

140. conc prot P32875 (V_PC_P32875)
   total protein pool [cytoplasm] → Lipoyl synthase, mitochondrial [mitochondrion]
   Genes: LIP5

141. conc prot P22203 (V_PC_P22203)
   total protein pool → V-type proton ATPase subunit E  (cytoplasm)
   Genes: VMA4

142. conc prot Q06549 (V_PC_Q06549)
   total protein pool → Cytidine deaminase  (cytoplasm)
   Genes: CDD1

143. conc prot P38342 (V_PC_P38342)
   total protein pool [cytoplasm] → 3-ketodihydrosphingosine reductase TSC10 [endoplasmic reticulum]
   Genes: TSC10

144. conc prot Q10740 (V_PC_Q10740)
   total protein pool → Leucine aminopeptidase 2  (cytoplasm)
   Genes: LAP2

145. conc prot Q12362 (V_PC_Q12362)
   total protein pool → Bifunctional protein RIB2 [Includes: tRNA pseudouridine(32) synthase, cytoplasmic  (cytoplasm)
   Genes: RIB2

146. conc prot P08417 (V_PC_P08417)
   total protein pool → Fumarate hydratase, mitochondrial  (cytoplasm)
   Genes: FUM1

147. conc prot P34163 (V_PC_P34163)
   total protein pool [cytoplasm] → Sterol esterase TGL1 [lipid particle]
   Genes: TGL1

148. conc prot P17064 (V_PC_P17064)
   total protein pool → Purine-cytosine permease FCY2  (cytoplasm)
   Genes: FCY2

149. conc prot P38921 (V_PC_P38921)
   total protein pool → Mitochondrial S-adenosylmethionine carrier protein  (cytoplasm)
   Genes: PET8

150. conc prot Q05788 (V_PC_Q05788)
   total protein pool → Purine nucleoside phosphorylase  (cytoplasm)
   Genes: PNP1

151. conc prot P19145 (V_PC_P19145)
   total protein pool → General amino-acid permease GAP1  (cytoplasm)
   Genes: GAP1

152. conc prot Q03764 (V_PC_Q03764)
   total protein pool → Ethanolamine kinase  (cytoplasm)
   Genes: EKI1

153. conc prot P38773 (V_PC_P38773)
   total protein pool → 2-deoxyglucose-6-phosphate phosphatase 2  (cytoplasm)
   Genes: DOG2

154. conc prot Q12359 (V_PC_Q12359)
   total protein pool → Ammonia transport outward protein 3  (cytoplasm)
   Genes: ATO3

155. conc prot P05626 (V_PC_P05626)
   total protein pool → ATP synthase subunit 4, mitochondrial  (cytoplasm)
   Genes: ATP4

156. conc prot P38087 (V_PC_P38087)
   total protein pool → Carrier protein YMC2, mitochondrial  (cytoplasm)
   Genes: YMC2

157. conc prot P21801 (V_PC_P21801)
   total protein pool [cytoplasm] → Succinate dehydrogenase [ubiquinone] iron-sulfur subunit, mitochondrial [mitochondrion]
   Genes: SDH2

158. conc prot P52867 (V_PC_P52867)
   total protein pool [cytoplasm] → Dolichyl-phosphate-mannose--protein mannosyltransferase 5 [endoplasmic reticulum]
   Genes: PMT5

159. conc prot P40510 (V_PC_P40510)
   total protein pool → D-3-phosphoglycerate dehydrogenase 2  (cytoplasm)
   Genes: SER33

160. conc prot P28240 (V_PC_P28240)
   total protein pool → Isocitrate lyase  (cytoplasm)
   Genes: ICL1

161. conc prot P38891 (V_PC_P38891)
   total protein pool [cytoplasm] → Branched-chain-amino-acid aminotransferase, mitochondrial [mitochondrion]
   Genes: BAT1

162. conc prot P52290 (V_PC_P52290)
   total protein pool → Probable acid phosphatase DIA3  (cytoplasm)
   Genes: DIA3

163. conc prot P07149 (V_PC_P07149)
   total protein pool → Fatty acid synthase subunit beta  (cytoplasm)
   Genes: FAS1

164. conc prot P49089 (V_PC_P49089)
   total protein pool → Asparagine synthetase [glutamine-hydrolyzing] 1  (cytoplasm)
   Genes: ASN1

165. conc prot P04076 (V_PC_P04076)
   total protein pool → Argininosuccinate lyase  (cytoplasm)
   Genes: ARG4

166. conc prot Q05584 (V_PC_Q05584)
   total protein pool → Hydroxyacylglutathione hydrolase, cytoplasmic isozyme  (cytoplasm)
   Genes: GLO2

167. conc prot P53341 (V_PC_P53341)
   total protein pool → Alpha-glucosidase MAL12  (cytoplasm)
   Genes: MAL12

168. conc prot P00927 (V_PC_P00927)
   total protein pool [cytoplasm] → Threonine dehydratase, mitochondrial [mitochondrion]
   Genes: ILV1

169. conc prot P30624 (V_PC_P30624)
   total protein pool → Long-chain-fatty-acid--CoA ligase 1  (cytoplasm)
   Genes: FAA1

170. conc prot P30605 (V_PC_P30605)
   total protein pool → Myo-inositol transporter 1  (cytoplasm)
   Genes: ITR1

171. conc prot P40886 (V_PC_P40886)
   total protein pool → Hexose transporter HXT8  (cytoplasm)
   Genes: HXT8

172. conc prot Q12271 (V_PC_Q12271)
   total protein pool → Polyphosphatidylinositol phosphatase INP53  (cytoplasm)
   Genes: INP53

173. conc prot P31382 (V_PC_P31382)
   total protein pool [cytoplasm] → Dolichyl-phosphate-mannose--protein mannosyltransferase 2 [endoplasmic reticulum]
   Genes: PMT2

174. conc prot P38359 (V_PC_P38359)
   total protein pool → Sulfate permease 1  (cytoplasm)
   Genes: SUL1

175. conc prot P39111 (V_PC_P39111)
   total protein pool → V-type proton ATPase subunit F  (cytoplasm)
   Genes: VMA7

176. conc prot P08678 (V_PC_P08678)
   total protein pool → Adenylate cyclase  (cytoplasm)
   Genes: CYR1

177. conc prot P32467 (V_PC_P32467)
   total protein pool → Low-affinity glucose transporter HXT4  (cytoplasm)
   Genes: HXT4

178. conc prot P53727 (V_PC_P53727)
   total protein pool → Putative pyridoxal kinase BUD17  (cytoplasm)
   Genes: BUD17

179. conc prot P38221 (V_PC_P38221)
   total protein pool [cytoplasm] → Phosphatidate cytidylyltransferase [endoplasmic reticulum membrane]
   Genes: CDS1

180. conc prot P07236 (V_PC_P07236)
   total protein pool [cytoplasm] → Threonine--tRNA ligase, mitochondrial [mitochondrion]
   Genes: MST1

181. conc prot Q04585 (V_PC_Q04585)
   total protein pool → D-ribulokinase YDR109C  (cytoplasm)
   Genes: YDR109C

182. conc prot P38071 (V_PC_P38071)
   total protein pool [cytoplasm] → Enoyl-[acyl-carrier-protein] reductase, mitochondrial [mitochondrion]
   Genes: ETR1

183. conc prot P32874 (V_PC_P32874)
   total protein pool [cytoplasm] → Acetyl-CoA carboxylase, mitochondrial [mitochondrion]
   Genes: HFA1

184. conc prot P11325 (V_PC_P11325)
   total protein pool [cytoplasm] → Leucine--tRNA ligase, mitochondrial [mitochondrion]
   Genes: NAM2

185. conc prot P33775 (V_PC_P33775)
   total protein pool [cytoplasm] → Dolichyl-phosphate-mannose--protein mannosyltransferase 1 [endoplasmic reticulum]
   Genes: PMT1

186. conc prot P40308 (V_PC_P40308)
   total protein pool [cytoplasm] → Triacylglycerol lipase 3 [lipid particle]
   Genes: TGL3

187. conc prot Q06143 (V_PC_Q06143)
   total protein pool → Mitochondrial dicarboxylate transporter  (cytoplasm)
   Genes: DIC1

188. conc prot P53283 (V_PC_P53283)
   total protein pool → Polyamine transporter 2  (cytoplasm)
   Genes: TPO2

189. conc prot P38329 (V_PC_P38329)
   total protein pool → Vacuolar cation-chloride cotransporter 1  (cytoplasm)
   Genes: VHC1

190. conc prot Q6Q560 (V_PC_Q6Q560)
   total protein pool [cytoplasm] → Protein ISD11 [mitochondrion]
   Genes: ISD11

191. conc prot P08536 (V_PC_P08536)
   total protein pool → Sulfate adenylyltransferase  (cytoplasm)
   Genes: MET3

192. conc prot P39979 (V_PC_P39979)
   total protein pool → D-amino-acid N-acetyltransferase HPA3  (cytoplasm)
   Genes: HPA3

193. conc prot P46961 (V_PC_P46961)
   total protein pool → Phosphatidylinositol N-acetylglucosaminyltransferase GPI2 subunit  (cytoplasm)
   Genes: GPI2

194. conc prot P04039 (V_PC_P04039)
   total protein pool → Cytochrome c oxidase subunit 8, mitochondrial  (cytoplasm)
   Genes: COX8

195. conc prot P53264 (V_PC_P53264)
   total protein pool [cytoplasm] → Cardiolipin-specific deacylase 1, mitochondrial [mitochondrial membrane]
   Genes: CLD1

196. conc prot P37303 (V_PC_P37303)
   total protein pool → Low specificity L-threonine aldolase  (cytoplasm)
   Genes: GLY1

197. conc prot P32603 (V_PC_P32603)
   total protein pool [cytoplasm] → Sporulation-specific glucan 1,3-beta-glucosidase [extracellular]
   Genes: SPR1

198. conc prot P21264 (V_PC_P21264)
   total protein pool → Phosphoribosylaminoimidazole carboxylase  (cytoplasm)
   Genes: ADE2

199. conc prot Q12189 (V_PC_Q12189)
   total protein pool → Ribose-5-phosphate isomerase  (cytoplasm)
   Genes: RKI1

200. conc prot Q12205 (V_PC_Q12205)
   total protein pool [cytoplasm] → Putative endoplasmic reticulum mannosidase MNL2 [endoplasmic reticulum]
   Genes: MNL2

201. conc prot P40035 (V_PC_P40035)
   total protein pool → Mitochondrial phosphate carrier protein 2  (cytoplasm)
   Genes: PIC2

202. conc prot P32191 (V_PC_P32191)
   total protein pool [cytoplasm] → Glycerol-3-phosphate dehydrogenase, mitochondrial [mitochondrion]
   Genes: GUT2

203. conc prot P27514 (V_PC_P27514)
   total protein pool → Low-affinity phosphate transporter PHO91  (cytoplasm)
   Genes: PHO91

204. conc prot P36024 (V_PC_P36024)
   total protein pool → Phosphopantothenoylcysteine decarboxylase subunit SIS2  (cytoplasm)
   Genes: SIS2

205. conc prot Q01926 (V_PC_Q01926)
   total protein pool → Magnesium transporter MRS2, mitochondrial  (cytoplasm)
   Genes: MRS2

206. conc prot P26725 (V_PC_P26725)
   total protein pool [cytoplasm] → Probable mannosyltransferase YUR1 [Golgi]
   Genes: YUR1

207. conc prot Q03579 (V_PC_Q03579)
   total protein pool [cytoplasm] → Ceramide synthase subunit LIP1 [endoplasmic reticulum]
   Genes: LIP1

208. conc prot P32861 (V_PC_P32861)
   total protein pool → UTP--glucose-1-phosphate uridylyltransferase  (cytoplasm)
   Genes: UGP1

209. conc prot P18544 (V_PC_P18544)
   total protein pool [cytoplasm] → Acetylornithine aminotransferase, mitochondrial [mitochondrion]
   Genes: ARG8

210. conc prot P00163 (V_PC_P00163)
   total protein pool → Cytochrome b  (cytoplasm)
   Genes: COB

211. conc prot P36421 (V_PC_P36421)
   total protein pool → Tyrosine--tRNA ligase, cytoplasmic  (cytoplasm)
   Genes: TYS1

212. conc prot Q08438 (V_PC_Q08438)
   total protein pool → Phosphopantothenoylcysteine decarboxylase subunit VHS3  (cytoplasm)
   Genes: VHS3

213. conc prot P0CX78 (V_PC_P0CX78)
   total protein pool [cytoplasm] → L-asparaginase 2-3 [extracellular]
   Genes: ASP3-3

214. conc prot P38169 (V_PC_P38169)
   total protein pool → Kynurenine 3-monooxygenase  (cytoplasm)
   Genes: BNA4

215. conc prot Q04174 (V_PC_Q04174)
   total protein pool [cytoplasm] → GPI mannosyltransferase 4 [endoplasmic reticulum]
   Genes: SMP3

216. conc prot P32785 (V_PC_P32785)
   total protein pool [cytoplasm] → Methionyl-tRNA formyltransferase, mitochondrial [mitochondrion]
   Genes: FMT1

217. conc prot P36033 (V_PC_P36033)
   total protein pool → Ferric/cupric reductase transmembrane component 2  (cytoplasm)
   Genes: FRE2

218. conc prot P48570 (V_PC_P48570)
   total protein pool [cytoplasm] → Homocitrate synthase, cytosolic isozyme [nucleus]
   Genes: LYS20

219. conc prot P50113 (V_PC_P50113)
   total protein pool → L-aminoadipate-semialdehyde dehydrogenase-phosphopantetheinyl transferase  (cytoplasm)
   Genes: LYS5

220. conc prot P53319 (V_PC_P53319)
   total protein pool → 6-phosphogluconate dehydrogenase, decarboxylating 2  (cytoplasm)
   Genes: GND2

221. conc prot P20048 (V_PC_P20048)
   total protein pool → Dolichol kinase  (cytoplasm)
   Genes: SEC59

222. conc prot P37296 (V_PC_P37296)
   total protein pool → V-type proton ATPase subunit a, Golgi isoform  (cytoplasm)
   Genes: STV1

223. conc prot P53598 (V_PC_P53598)
   total protein pool [cytoplasm] → Succinate--CoA ligase [ADP-forming] subunit alpha, mitochondrial [mitochondrion]
   Genes: LSC1

224. conc prot Q04458 (V_PC_Q04458)
   total protein pool → Fatty aldehyde dehydrogenase HFD1  (cytoplasm)
   Genes: HFD1

225. conc prot P52910 (V_PC_P52910)
   total protein pool → Acetyl-coenzyme A synthetase 2  (cytoplasm)
   Genes: ACS2

226. conc prot P07275 (V_PC_P07275)
   total protein pool [cytoplasm] → Delta-1-pyrroline-5-carboxylate dehydrogenase, mitochondrial [mitochondrion]
   Genes: PUT2

227. conc prot Q06451 (V_PC_Q06451)
   total protein pool → Polyamine transporter 3  (cytoplasm)
   Genes: TPO3

228. conc prot P39730 (V_PC_P39730)
   total protein pool → Eukaryotic translation initiation factor 5B  (cytoplasm)
   Genes: FUN12

229. conc prot Q03786 (V_PC_Q03786)
   total protein pool → Probable gluconokinase  (cytoplasm)
   Genes: YDR248C

230. conc prot P0CD99 (V_PC_P0CD99)
   total protein pool → Alpha-glucosides permease MPH2  (cytoplasm)
   Genes: MPH2

231. conc prot P40319 (V_PC_P40319)
   total protein pool [cytoplasm] → Fatty acid elongase 3 [endoplasmic reticulum membrane]
   Genes: ELO3

232. conc prot P25621 (V_PC_P25621)
   total protein pool → Pantothenate transporter FEN2  (cytoplasm)
   Genes: FEN2

233. conc prot P47177 (V_PC_P47177)
   total protein pool → Putative nitronate monooxygenase  (cytoplasm)
   Genes: YJR149W

234. conc prot Q06236 (V_PC_Q06236)
   total protein pool [cytoplasm] → Mitochondrial inner membrane protein SHH4 [mitochondrion]
   Genes: SHH4

235. conc prot P39976 (V_PC_P39976)
   total protein pool → D-2-hydroxyglutarate--pyruvate transhydrogenase DLD3  (cytoplasm)
   Genes: DLD3

236. conc prot P28817 (V_PC_P28817)
   total protein pool [cytoplasm] → Small ribosomal subunit protein mS47 [mitochondrion]
   Genes: EHD3

237. conc prot P53164 (V_PC_P53164)
   total protein pool [cytoplasm] → NAD-capped RNA hydrolase NPY1 [peroxisome]
   Genes: NPY1

238. conc prot P00812 (V_PC_P00812)
   total protein pool → Arginase  (cytoplasm)
   Genes: CAR1

239. conc prot P28241 (V_PC_P28241)
   total protein pool [cytoplasm] → Isocitrate dehydrogenase [NAD] subunit 2, mitochondrial [mitochondrion]
   Genes: IDH2

240. conc prot P48567 (V_PC_P48567)
   total protein pool → tRNA pseudouridine synthase 4  (cytoplasm)
   Genes: PUS4

241. conc prot P41948 (V_PC_P41948)
   total protein pool → Ammonium transporter MEP2  (cytoplasm)
   Genes: MEP2

242. conc prot P19657 (V_PC_P19657)
   total protein pool → Plasma membrane ATPase 2  (cytoplasm)
   Genes: PMA2

243. conc prot P33312 (V_PC_P33312)
   total protein pool → 2,5-diamino-6-ribosylamino-4(3H)-pyrimidinone 5'-phosphate reductase  (cytoplasm)
   Genes: RIB7

244. conc prot Q08985 (V_PC_Q08985)
   total protein pool → Homocysteine S-methyltransferase 2  (cytoplasm)
   Genes: SAM4

245. conc prot P36051 (V_PC_P36051)
   total protein pool [cytoplasm] → GPI ethanolamine phosphate transferase 1 [endoplasmic reticulum]
   Genes: MCD4

246. conc prot P00912 (V_PC_P00912)
   total protein pool → N-(5'-phosphoribosyl)anthranilate isomerase  (cytoplasm)
   Genes: TRP1

247. conc prot Q12036 (V_PC_Q12036)
   total protein pool [cytoplasm] → Mitochondrial holo-[acyl-carrier-protein] synthase [mitochondrion]
   Genes: PPT2

248. conc prot P38009 (V_PC_P38009)
   total protein pool → Bifunctional purine biosynthesis protein ADE17 [Includes: Phosphoribosylaminoimidazolecarboxamide formyltransferase  (cytoplasm)
   Genes: ADE17

249. conc prot P38625 (V_PC_P38625)
   total protein pool → GMP synthase [glutamine-hydrolyzing]  (cytoplasm)
   Genes: GUA1

250. conc prot P54861 (V_PC_P54861)
   total protein pool → Dynamin-related protein DNM1  (cytoplasm)
   Genes: DNM1

251. conc prot P15179 (V_PC_P15179)
   total protein pool [cytoplasm] → Aspartate--tRNA ligase, mitochondrial [mitochondrion]
   Genes: MSD1

252. conc prot P38426 (V_PC_P38426)
   total protein pool → Trehalose synthase complex regulatory subunit TPS3  (cytoplasm)
   Genes: TPS3

253. conc prot Q02783 (V_PC_Q02783)
   total protein pool → Mitochondrial inner membrane magnesium transporter MFM1  (cytoplasm)
   Genes: MFM1

254. conc prot P33421 (V_PC_P33421)
   total protein pool [cytoplasm] → Succinate dehydrogenase [ubiquinone] cytochrome b subunit, mitochondrial [mitochondrion]
   Genes: SDH3

255. conc prot P28496 (V_PC_P28496)
   total protein pool [cytoplasm] → Ceramide synthase LAC1 [endoplasmic reticulum]
   Genes: LAC1

256. conc prot P54862 (V_PC_P54862)
   total protein pool → Hexose transporter HXT11  (cytoplasm)
   Genes: HXT11

257. conc prot P29465 (V_PC_P29465)
   total protein pool → Chitin synthase 3  (cytoplasm)
   Genes: CHS3

258. conc prot P38994 (V_PC_P38994)
   total protein pool [cytoplasm] → Phosphatidylinositol 4-phosphate 5-kinase MSS4 [nucleus]
   Genes: MSS4

259. conc prot Q06703 (V_PC_Q06703)
   total protein pool → Chitin deacetylase 2  (cytoplasm)
   Genes: CDA2

260. conc prot P38715 (V_PC_P38715)
   total protein pool → NADPH-dependent aldose reductase GRE3  (cytoplasm)
   Genes: GRE3

261. conc prot Q04728 (V_PC_Q04728)
   total protein pool [cytoplasm] → Arginine biosynthesis bifunctional protein ArgJ, mitochondrial [mitochondrion]
   Genes: ARG7

262. conc prot Q03649 (V_PC_Q03649)
   total protein pool → Monoacylglycerol lipase  (cytoplasm)
   Genes: MGL2

263. conc prot P19358 (V_PC_P19358)
   total protein pool → S-adenosylmethionine synthase 2  (cytoplasm)
   Genes: SAM2

264. conc prot P06785 (V_PC_P06785)
   total protein pool → Thymidylate synthase  (cytoplasm)
   Genes: CDC21

265. conc prot P53744 (V_PC_P53744)
   total protein pool → 7-keto 8-aminopelargonic acid transporter  (cytoplasm)
   Genes: BIO5

266. conc prot Q08914 (V_PC_Q08914)
   total protein pool → Probable glutathione-independent glyoxalase HSP33  (cytoplasm)
   Genes: HSP33

267. conc prot P28584 (V_PC_P28584)
   total protein pool → Low-affinity potassium transport protein  (cytoplasm)
   Genes: TRK2

268. conc prot P23500 (V_PC_P23500)
   total protein pool → Mitochondrial RNA-splicing protein MRS4  (cytoplasm)
   Genes: MRS4

269. conc prot P32327 (V_PC_P32327)
   total protein pool → Pyruvate carboxylase 2  (cytoplasm)
   Genes: PYC2

270. conc prot P37012 (V_PC_P37012)
   total protein pool → Phosphoglucomutase 2  (cytoplasm)
   Genes: PGM2

271. conc prot Q05779 (V_PC_Q05779)
   total protein pool [cytoplasm] → Ubiquinone biosynthesis protein COQ9, mitochondrial [mitochondrion]
   Genes: COQ9

272. conc prot P51601 (V_PC_P51601)
   total protein pool → GTP cyclohydrolase 1  (cytoplasm)
   Genes: FOL2

273. conc prot Q08269 (V_PC_Q08269)
   total protein pool → Magnesium transporter ALR1  (cytoplasm)
   Genes: ALR1

274. conc prot Q06346 (V_PC_Q06346)
   total protein pool [cytoplasm] → Inositol phosphorylceramide synthase regulatory subunit KEI1 [Golgi]
   Genes: KEI1

275. conc prot P04802 (V_PC_P04802)
   total protein pool → Aspartate--tRNA ligase, cytoplasmic  (cytoplasm)
   Genes: DPS1

276. conc prot P38287 (V_PC_P38287)
   total protein pool [cytoplasm] → Mannosyl phosphorylinositol ceramide synthase CSH1 [Golgi]
   Genes: CSH1

277. conc prot Q06321 (V_PC_Q06321)
   total protein pool → Sterol 3-beta-glucosyltransferase  (cytoplasm)
   Genes: ATG26

278. conc prot P00330 (V_PC_P00330)
   total protein pool → Alcohol dehydrogenase 1  (cytoplasm)
   Genes: ADH1

279. conc prot P00572 (V_PC_P00572)
   total protein pool → Thymidylate kinase  (cytoplasm)
   Genes: CDC8

280. conc prot P00899 (V_PC_P00899)
   total protein pool → Anthranilate synthase component 1  (cytoplasm)
   Genes: TRP2

281. conc prot P53051 (V_PC_P53051)
   total protein pool → Oligo-1,6-glucosidase IMA1  (cytoplasm)
   Genes: IMA1

282. conc prot P53090 (V_PC_P53090)
   total protein pool → Aromatic/aminoadipate aminotransferase 1  (cytoplasm)
   Genes: ARO8

283. conc prot P08525 (V_PC_P08525)
   total protein pool → Cytochrome b-c1 complex subunit 8, mitochondrial  (cytoplasm)
   Genes: QCR8

284. conc prot P24521 (V_PC_P24521)
   total protein pool → Phosphomevalonate kinase  (cytoplasm)
   Genes: ERG8

285. conc prot P38954 (V_PC_P38954)
   total protein pool [cytoplasm] → Inositolphosphotransferase 1 [Golgi]
   Genes: IPT1

286. conc prot P53824 (V_PC_P53824)
   total protein pool → Probable pyridoxal 5'-phosphate synthase subunit SNZ2  (cytoplasm)
   Genes: SNZ2

287. conc prot Q02196 (V_PC_Q02196)
   total protein pool → Adenylyl-sulfate kinase  (cytoplasm)
   Genes: MET14